Nucleotide metabolism - Sphingobium sp. TKS
KEGG pathway spht01232
Organism: Sphingobium sp. TKS (Prokaryotes > Bacteria > Alphaproteobacteria > Sphingobium)
The steps and any description are KEGG's general ones. This genome's genes are matched to them by orthology.
Class: Pathway map

Deoxyribonucleotide biosynthesis, ADP/GDP/CDP/UDP => dATP/dGTP/dCTP/dUTP (module M00053, complete in this genome)
Step 1: ADP => dADP. dADP + Thioredoxin disulfide + H2O <=> Thioredoxin + ADP (R02017, EC 1.17.4.1). Catalysed by ribonucleoside-diphosphate reductase alpha chain: K426_18185; ribonucleoside-diphosphate reductase beta chain: nrdF (K426_18175).
Step 2: dADP <=> dATP. ATP + dADP <=> ADP + dATP (R01137, EC 2.7.4.6). Catalysed by nucleoside-diphosphate kinase: K426_15585.
Step 3: New starting compound: GDP => dGDP. dGDP + Thioredoxin disulfide + H2O <=> GDP + Thioredoxin (R02019, EC 1.17.4.1). Catalysed by ribonucleoside-diphosphate reductase alpha chain: K426_18185; ribonucleoside-diphosphate reductase beta chain: nrdF.
Step 4: dGDP <=> dGTP. ATP + dGDP <=> ADP + dGTP (R01857, EC 2.7.4.6). Catalysed by nucleoside-diphosphate kinase: K426_15585.
Step 5: New starting compound: CDP => dCDP. dCDP + Thioredoxin disulfide + H2O <=> Thioredoxin + CDP (R02024, EC 1.17.4.1). Catalysed by ribonucleoside-diphosphate reductase alpha chain: K426_18185; ribonucleoside-diphosphate reductase beta chain: nrdF.
Step 6: dCDP <=> dCTP. ATP + dCDP <=> ADP + dCTP (R02326, EC 2.7.4.6). Catalysed by nucleoside-diphosphate kinase: K426_15585.
Step 7: New starting compound: UDP <=> dUDP. dUDP + Thioredoxin disulfide + H2O <=> Thioredoxin + UDP (R02018, EC 1.17.4.1). Catalysed by ribonucleoside-diphosphate reductase alpha chain: K426_18185; ribonucleoside-diphosphate reductase beta chain: nrdF.
Step 8: dUDP <=> dUTP. ATP + dUDP <=> ADP + dUTP (R02331, EC 2.7.4.6). Catalysed by nucleoside-diphosphate kinase: K426_15585.

Pyrimidine deoxyribonucleotide biosynthesis, UDP => dTTP (module M00938, complete in this genome)
Step 1: UDP <=> dUDP. Reaction R02018 (K426_18185, nrdF), as in step 7 of module M00053.
Step 2: dUDP <=> dUTP. Reaction R02331 (K426_15585), as in step 8 of module M00053.
Step 3: dUTP => dUMP. dUTP + H2O <=> dUMP + Diphosphate (R02100, EC 3.6.1.23). Catalysed by dUTP diphosphatase: K426_19605.
Step 4: dUMP => dTMP. dUMP + 5,10-Methylenetetrahydrofolate <=> Dihydrofolate + dTMP (R02101, EC 2.1.1.45). Catalysed by thymidylate synthase: K426_07815.
Step 5: dTMP => dTDP. ATP + dTMP <=> ADP + dTDP (R02094, EC 2.7.4.9). Catalysed by dTMP kinase: K426_12925.
Step 6: dTDP <=> dTTP. ATP + dTDP <=> ADP + dTTP (R02093, EC 2.7.4.6). Catalysed by nucleoside-diphosphate kinase: K426_15585.

Guanine ribonucleotide biosynthesis, IMP => GDP,GTP (module M00050, complete in this genome)
Step 1: IMP => Xanthosine 5'-phosphate. IMP + NAD+ + H2O <=> Xanthosine 5'-phosphate + NADH + H+ (R01130, EC 1.1.1.205). Catalysed by IMP dehydrogenase: K426_15635.
Step 2: Xanthosine 5'-phosphate => GMP. ATP + Xanthosine 5'-phosphate + Ammonia <=> AMP + Diphosphate + GMP (R01230, EC 6.3.5.2). Catalysed by GMP synthase (glutamine-hydrolysing): guaA (K426_02520), K426_14535. Alternatively: ATP + Xanthosine 5'-phosphate + L-Glutamine + H2O <=> AMP + Diphosphate + GMP + L-Glutamate (R01231, EC 6.3.5.2). Catalysed by GMP synthase (glutamine-hydrolysing): guaA, K426_14535.
Step 3: GMP <=> GDP. ATP + GMP <=> ADP + GDP (R00332, EC 2.7.4.8). Catalysed by guanylate kinase: gmk (K426_08800).
Step 4: GDP <=> GTP. ATP + GDP <=> ADP + GTP (R00330, EC 2.7.4.6). Catalysed by nucleoside-diphosphate kinase: K426_15585.

Pyrimidine ribonucleotide biosynthesis, UMP => UDP/UTP,CDP/CTP (module M00052, complete in this genome)
Step 1: UMP <=> UDP. ATP + UMP <=> ADP + UDP (R00158, EC 2.7.4.22). Catalysed by uridylate kinase: pyrH (K426_14780).
Step 2: UDP <=> UTP. ATP + UDP <=> ADP + UTP (R00156, EC 2.7.4.6). Catalysed by nucleoside-diphosphate kinase: K426_15585.
Step 3: UTP => CTP. ATP + UTP + Ammonia <=> ADP + Orthophosphate + CTP (R00571, EC 6.3.4.2). Catalysed by CTP synthase: pyrG (K426_15745). Alternatively: ATP + UTP + L-Glutamine + H2O <=> ADP + Orthophosphate + CTP + L-Glutamate (R00573, EC 6.3.4.2). Catalysed by CTP synthase: pyrG.
Step 4: CTP <=> CDP. ATP + CDP <=> ADP + CTP (R00570, EC 2.7.4.6). Catalysed by nucleoside-diphosphate kinase: K426_15585.

Adenine ribonucleotide degradation, AMP => Urate (module M00958, complete in this genome)
Step 1: AMP => IMP. Reaction R00181. No gene is listed for this step.
Step 2: IMP => Inosine. IMP + H2O <=> Inosine + Orthophosphate (R01126, EC 3.1.3.5). Catalysed by 5'/3'-nucleotidase: surE (K426_07700).
Step 3: From the substrate of step 1: AMP => Adenosine. AMP + H2O <=> Adenosine + Orthophosphate (R00183, EC 3.1.3.5). Catalysed by 5'/3'-nucleotidase: surE.
Step 4: Adenosine => Inosine. Adenosine + H2O <=> Inosine + Ammonia (R01560, EC 3.5.4.4). Catalysed by purine-nucleoside/S-methyl-5'-thioadenosine phosphorylase / adenosine deaminase: K426_00330.
Step 5: Inosine <=> Hypoxanthine. Inosine + Orthophosphate <=> Hypoxanthine + alpha-D-Ribose 1-phosphate (R01863, EC 2.4.2.1). Catalysed by purine-nucleoside/S-methyl-5'-thioadenosine phosphorylase / adenosine deaminase: K426_00330.
Step 6: Hypoxanthine => Xanthine. Hypoxanthine + NAD+ + H2O <=> Xanthine + NADH + H+ (R01768, EC 1.17.1.4). Catalysed by xanthine dehydrogenase YagR molybdenum-binding subunit: K426_03830, K426_07070; xanthine dehydrogenase YagS FAD-binding subunit: K426_03825, K426_07075; xanthine dehydrogenase YagT iron-sulfur-binding subunit: K426_03820, K426_07080.
Step 7: Xanthine => Urate. Xanthine + NAD+ + H2O <=> Urate + NADH + H+ (R02103, EC 1.17.1.4). Catalysed by xanthine dehydrogenase YagR molybdenum-binding subunit: K426_03830, K426_07070; xanthine dehydrogenase YagS FAD-binding subunit: K426_03825, K426_07075; xanthine dehydrogenase YagT iron-sulfur-binding subunit: K426_03820, K426_07080.

Adenine ribonucleotide biosynthesis, IMP => ADP,ATP (module M00049, complete in this genome)
Step 1: IMP => N6-(1,2-Dicarboxyethyl)-AMP. GTP + IMP + L-Aspartate <=> GDP + Orthophosphate + N6-(1,2-Dicarboxyethyl)-AMP (R01135, EC 6.3.4.4). Catalysed by adenylosuccinate synthase: K426_00540.
Step 2: N6-(1,2-Dicarboxyethyl)-AMP => AMP. N6-(1,2-Dicarboxyethyl)-AMP <=> Fumarate + AMP (R01083, EC 4.3.2.2). Catalysed by adenylosuccinate lyase: K426_07800.
Step 3: AMP <=> ADP. ATP + AMP <=> 2 ADP (R00127, EC 2.7.4.3). Catalysed by adenylate kinase: adk (K426_17050), adk (K426_19635).
Step 4: ADP <=> ATP. ATP + NDP <=> ADP + Nucleoside triphosphate (R00331, EC 2.7.4.6). Catalysed by nucleoside-diphosphate kinase: K426_15585.

Guanine ribonucleotide degradation, GMP => Urate (module M00959, partly present)
Step 1: GMP => Guanosine. GMP + H2O <=> Guanosine + Orthophosphate (R01227, EC 3.1.3.5). Catalysed by 5'/3'-nucleotidase: surE.
Step 2: Guanosine <=> Guanine. Guanosine + Orthophosphate <=> Guanine + alpha-D-Ribose 1-phosphate (R02147, EC 2.4.2.1). Catalysed by purine-nucleoside/S-methyl-5'-thioadenosine phosphorylase / adenosine deaminase: K426_00330.
Step 3: Guanine => Xanthine. Reaction R01676. No gene is listed for this step.
Step 4: Xanthine => Urate. Reaction R02103 (K426_03830, K426_07070, K426_03825, K426_07075, K426_03820, K426_07080), as in step 7 of module M00958.

Further reactions
AMP => Adenine. AMP + H2O <=> Adenine + D-Ribose 5-phosphate (R00182, EC 3.2.2.4). Catalysed by AMP nucleosidase: K426_13170.
Adenine <=> AMP. AMP + Diphosphate <=> Adenine + 5-Phospho-alpha-D-ribose 1-diphosphate (R00190, EC 2.4.2.7). Catalysed by adenine phosphoribosyltransferase: K426_05535.
dGTP => Deoxyguanosine. dGTP + H2O <=> Deoxyguanosine + Triphosphate (R01856, EC 3.1.5.1). Catalysed by dGTPase: K426_16555, K426_25369.
dGMP => Deoxyguanosine. dGMP + H2O <=> Deoxyguanosine + Orthophosphate (R01968, EC 3.1.3.5). Catalysed by 5'/3'-nucleotidase: surE.
dGMP <=> dGDP. ATP + dGMP <=> ADP + dGDP (R02090, EC 2.7.4.8). Catalysed by guanylate kinase: gmk.
UMP => Uridine. UMP + H2O <=> Uridine + Orthophosphate (R00963, EC 3.1.3.5). Catalysed by 5'/3'-nucleotidase: surE.
CMP => Cytidine. CMP + H2O <=> Cytidine + Orthophosphate (R00511, EC 3.1.3.5). Catalysed by 5'/3'-nucleotidase: surE.
CMP <=> CDP. ATP + CMP <=> ADP + CDP (R00512, EC 2.7.4.25). Catalysed by CMP/dCMP kinase: cmk (K426_12465).
Cytidine => Uridine. Cytidine + H2O <=> Uridine + Ammonia (R01878, EC 3.5.4.5). Catalysed by cytidine deaminase: K426_08590.
dUMP => dUDP. ATP + dUMP <=> ADP + dUDP (R02098, EC 2.7.4.9). Catalysed by dTMP kinase: K426_12925.
dUMP => Deoxyuridine. dUMP + H2O <=> Deoxyuridine + Orthophosphate (R02102, EC 3.1.3.5). Catalysed by 5'/3'-nucleotidase: surE.
Deoxyuridine => dUMP. ATP + Deoxyuridine <=> ADP + dUMP (R02099, EC 2.7.1.21). Catalysed by thymidine kinase: K426_15700.
dCMP => Deoxycytidine. dCMP + H2O <=> Deoxycytidine + Orthophosphate (R01664, EC 3.1.3.5). Catalysed by 5'/3'-nucleotidase: surE.
dCMP <=> dCDP. ATP + dCMP <=> ADP + dCDP (R01665, EC 2.7.4.25). Catalysed by CMP/dCMP kinase: cmk.
Deoxycytidine => Deoxyuridine. Deoxycytidine + H2O <=> Deoxyuridine + Ammonia (R02485, EC 3.5.4.5). Catalysed by cytidine deaminase: K426_08590.
dCTP => dUTP. dCTP + H2O <=> dUTP + Ammonia (R02325, EC 3.5.4.13). Catalysed by dCTP deaminase: dcd (K426_08585).
dTMP => Thymidine. dTMP + H2O <=> Thymidine + Orthophosphate (R01569, EC 3.1.3.5). Catalysed by 5'/3'-nucleotidase: surE.
Thymidine => dTMP. ATP + Thymidine <=> ADP + dTMP (R01567, EC 2.7.1.21). Catalysed by thymidine kinase: K426_15700.
Thymidine <=> Thymine. Thymidine + Orthophosphate <=> Thymine + 2-Deoxy-D-ribose 1-phosphate (R01570, EC 2.4.2.4). Catalysed by thymidine phosphorylase: K426_22629, K426_26920, K426_27210.
dTTP => dTMP. dTTP + H2O <=> dTMP + Diphosphate (R11323, EC 3.6.1.9, 3.6.1.-). Catalysed by nucleoside triphosphate diphosphatase: K426_12965; nucleoside triphosphate pyrophosphatase: K426_00010, K426_20745.
Adenosine <=> Adenine. Adenosine + Orthophosphate <=> Adenine + alpha-D-Ribose 1-phosphate (R01561, EC 2.4.2.1). Catalysed by purine-nucleoside/S-methyl-5'-thioadenosine phosphorylase / adenosine deaminase: K426_00330.
Xanthosine 5'-phosphate => Xanthosine. Xanthosine 5'-phosphate + H2O <=> Xanthosine + Orthophosphate (R02719, EC 3.1.3.5). Catalysed by 5'/3'-nucleotidase: surE.
ATP => AMP. ATP + H2O <=> AMP + Diphosphate (R00087, EC 3.6.1.9). Catalysed by nucleoside triphosphate diphosphatase: K426_12965.
GTP => GMP. GTP + H2O <=> GMP + Diphosphate (R00426, EC 3.6.1.9). Catalysed by nucleoside triphosphate diphosphatase: K426_12965.
UTP => UMP. UTP + H2O <=> UMP + Diphosphate (R00662, EC 3.6.1.9, 3.6.1.-). Catalysed by nucleoside triphosphate diphosphatase: K426_12965; nucleoside triphosphate pyrophosphatase: K426_00010, K426_20745.
CTP => CMP. CTP + H2O <=> CMP + Diphosphate (R00515, EC 3.6.1.9, 3.6.1.-). Catalysed by nucleoside triphosphate diphosphatase: K426_12965; nucleoside triphosphate pyrophosphatase: K426_00010, K426_20745.
XTP => Xanthosine 5'-phosphate. XTP + H2O <=> Xanthosine 5'-phosphate + Diphosphate (R02720, EC 3.6.1.66). Catalysed by XTP/dITP diphosphohydrolase: K426_06400.
dIDP <=> dITP. ATP + dIDP <=> ADP + dITP (R03530, EC 2.7.4.6). Catalysed by nucleoside-diphosphate kinase: K426_15585.
dITP => 2'-Deoxyinosine 5'-phosphate. dITP + H2O <=> 2'-Deoxyinosine 5'-phosphate + Diphosphate (R03531, EC 3.6.1.66). Catalysed by XTP/dITP diphosphohydrolase: K426_06400.
2'-Deoxyinosine 5'-phosphate => Deoxyinosine. 2'-Deoxyinosine 5'-phosphate + H2O <=> Deoxyinosine + Orthophosphate (R12958, EC 3.1.3.5). Catalysed by 5'/3'-nucleotidase: surE.
IDP <=> ITP. ATP + IDP <=> ADP + ITP (R00722, EC 2.7.4.6). Catalysed by nucleoside-diphosphate kinase: K426_15585.
dAMP <=> dADP. ATP + dAMP <=> ADP + dADP (R01547, EC 2.7.4.3). Catalysed by adenylate kinase: adk.
dAMP => Deoxyadenosine. dAMP + H2O <=> Deoxyadenosine + Orthophosphate (R02088, EC 3.1.3.5). Catalysed by 5'/3'-nucleotidase: surE.

Modules complete in this genome
Adenine ribonucleotide biosynthesis, IMP => ADP,ATP (M00049)
Guanine ribonucleotide biosynthesis, IMP => GDP,GTP (M00050)
Pyrimidine ribonucleotide biosynthesis, UMP => UDP/UTP,CDP/CTP (M00052)
Deoxyribonucleotide biosynthesis, ADP/GDP/CDP/UDP => dATP/dGTP/dCTP/dUTP (M00053)
Pyrimidine deoxyribonucleotide biosynthesis, UDP => dTTP (M00938)
Adenine ribonucleotide degradation, AMP => Urate (M00958)
